One subsystem of AGORA2 Citrobacter freundii GTC 09629, a genome-scale metabolic model of Citrobacter freundii GTC 09629, version 2.01: 32 reactions and 46 genes.

1. homoserine O-succinyltransferase, EC 2.3.1.46
   L-homoserine + Succinyl-CoA → CoA + O-Succinyl-L-homoserine  (cytosol)
   Genes: 1297584.3.3487.peg
   MetaNetX MNXR3051

2. O-succinylhomoserine lyase reversible, EC 4.2.99.9
   L-cysteine + O-Succinyl-L-homoserine ⇌ L-cystathionine + H+ + Succinate  (cytosol)
   Genes: H922_RS10785 or metB [WP_003028818.1]
   MetaNetX MNXR15065

3. cystathionine b-lyase, EC 4.4.1.8
   L-cystathionine + H2O → L-homocysteine + Ammonium + Pyruvate  (cytosol)
   Genes: 1297584.3.1661_18.peg or 1297584.3.334_18.peg
   MetaNetX MNXR93712

4. Adenosylhomocysteinase, EC 3.3.1.1
   S-Adenosyl-L-homocysteine + H2O ⇌ Adenosine + L-homocysteine  (cytosol)
   Genes: JMV71_RS17180 [WP_003022045.1]
   MetaNetX MNXR578

5. Cystathionine Beta-Synthase, EC 4.2.1.22
   L-homocysteine + L-serine → L-cystathionine + H2O  (cytosol)
   Genes: 1297584.3.4840_7.peg or 1297584.3.4849_5.peg or 1297584.3.908_7.peg
   Rhea 10115; KEGG R01290; MetaNetX MNXR97019

6. homocysteine S-methyltransferase, EC 2.1.1.10
   S-Adenosyl-L-methionine + L-homocysteine → S-Adenosyl-L-homocysteine + H+ + L-methionine  (cytosol)
   Genes: 1297584.3.813.peg
   MetaNetX MNXR2929

7. Methyltransferase, EC 2.1.1.-
   5 Methyltetrahydropteroyltri L glutamate + S-Adenosyl-L-homocysteine + H+ ⇌ S-Adenosyl-L-methionine + Tetrahydropteroyltri L glutamate  (cytosol)
   Genes: H922_RS23595 or H922_RS24315
   MetaNetX MNXR29256

8. S-adenosyl-L-methionine:(S)-coclaurine-N-methyltransferase
   S-Adenosyl-L-methionine + (S)-Coclaurine ⇌ S-Adenosyl-L-homocysteine + H+ + (S)-N-Methylcoclaurine  (cytosol)
   Genes: WP_003032442.1 or H922_RS05500

9. S-adenosylhomocysteine nucleosidase reversible, EC 3.2.2.9
   S-Adenosyl-L-homocysteine + H2O ⇌ Adenine + S-Ribosyl-L-homocysteine  (cytosol)
   Genes: H922_RS23100 and H922_RS23100
   MetaNetX MNXR579

10. S-ribosylhomocysteine cleavage enzyme, EC 4.4.1.21
   S-Ribosyl-L-homocysteine → 4,5-dihydroxy-2,3-pentanedione + L-homocysteine  (cytosol)
   Genes: H922_RS01375 or luxS [WP_003037312.1]
   MetaNetX MNXR4623

11. Homocysteine Methyltransferase, EC 2.1.1.10
   L-homocysteine + S-Methyl-L-methionine → H+ + 2 L-methionine  (cytosol)
   Genes: WP_003021387.1 or H922_RS19695
   MetaNetX MNXR2930

12. Methionine Adenosyltransferase, EC 2.5.1.6
   ATP + H2O + L-methionine → S-Adenosyl-L-methionine + phosphate + Diphosphate  (cytosol)
   Genes: H922_RS12855
   Rhea 21083; KEGG R00177; MetaNetX MNXR101407

13. S-adenosyl-L-methionine:S-adenosyl-L-methionine 3-amino-3-carboxypropyltransferase
   3 S-Adenosyl-L-methionine ⇌ 3 5-Methylthioadenosine + 4 H+ + Nicotianamine  (cytosol)
   Genes: H922_RS00055

14. methionine g lyase, EC 4.4.1.11
   H2O + L-methionine → 2-Oxobutanoate + Methanethiol + Ammonium  (cytosol)
   Genes: H922_RS08555
   MetaNetX MNXR83302

15. O-succinylhomoserine lyase (elimination), reversible, EC 4.2.99.9
   H2O + O-Succinyl-L-homoserine ⇌ 2-Oxobutanoate + H+ + Ammonium + Succinate  (cytosol)
   Genes: H922_RS10785 or metB [WP_003028818.1]
   MetaNetX MNXR84197

16. L-methionine methanethiol-lyase
   L-methionine ⇌ 2-Aminobut-2-enoate + Methanethiol  (cytosol)
   Genes: H922_RS08555

17. L-methionine-S-oxide reductase, reversible, EC 1.8.4.13, 1.8.4.14
   L-Methionine Sulfoxide + Reduced thioredoxin ⇌ H2O + L-methionine + Oxidized thioredoxin  (cytosol)
   Genes: H922_RS13660
   MetaNetX MNXR83306

18. cysteine synthase (Thiosulfate), EC 2.5.1.47
   O-Acetyl-L-serine + Reduced thioredoxin + thiosulfate(2-) ⇌ Acetate + L-cysteine + H+ + Sulfite + Oxidized thioredoxin  (cytosol)
   Genes: H922_RS00055
   MetaNetX MNXR82091

19. Cysteine Desulfhydrase, EC 4.4.1.1
   L-cysteine + H2O → Hydrogen sulfide + Ammonium + Pyruvate  (cytosol)
   Genes: H922_RS22020 or metC [WP_003019195.1] or WP_003024509.1 or H922_RS15510
   MetaNetX MNXR82085

20. cysteine synthase, EC 2.5.1.47
   O-Acetyl-L-serine + Hydrogen sulfide → Acetate + L-cysteine + H+  (cytosol)
   Genes: 1297584.3.4840_7.peg or 1297584.3.4849_5.peg or 1297584.3.908_7.peg
   MetaNetX MNXR30965

21. Cysteine Transaminase, EC 2.6.1.1, 2.6.1.3
   2-Oxoglutarate + L-cysteine ⇌ L-glutamate + 3-mercaptopyruvate  (cytosol)
   Genes: WP_003017973.1
   KEGG R00896; MetaNetX MNXR96990

22. 2-keto-4-methylthiobutyrate transamination, EC 2.6.1.5, 2.6.1.57
   2-keto-4-methylthiobutyrate + L-glutamate → 2-Oxoglutarate + L-methionine  (cytosol)
   Genes: H922_RS18460
   KEGG R07396; MetaNetX MNXR95923

23. 3-Mercaptopyruvate:Cyanide Sulfurtransferase, EC 2.8.1.2
   3-mercaptopyruvate + Sulfite → Pyruvate + thiosulfate(2-)  (cytosol)
   Genes: WP_003035172.1 or H922_RS03640
   Rhea 21743; KEGG R03105

24. 3-sulfolactate bisulfite-lyase
   3-Sulfolactate ⇌ H+ + Pyruvate + Sulfite  (cytosol)
   Genes: WP_032933622.1 or gloA [WP_003029198.1] or H922_RS10260

25. 3-Mercaptolactate:NAD+ Oxidoreductase, EC 1.1.1.27
   3-Mercaptolactate + NAD+ ⇌ H+ + 3-mercaptopyruvate + NADH  (cytosol)
   Genes: H922_RS16015
   MetaNetX MNXR69411

26. 3-Mercaptopyruvate Sulfurtransferase, EC 2.8.1.2
   hydrogen cyanide + 3-mercaptopyruvate → H+ + Pyruvate + thiocyanate  (cytosol)
   Genes: H922_RS03640 or WP_003035172.1
   KEGG R03106; MetaNetX MNXR101422

27. O-Acetyl-L-homoserine succinate-lyase (adding cysteine), EC 2.5.1.48
   O-Acetyl-L-homoserine + L-cysteine → Acetate + L-cystathionine + H+  (cytosol)
   Genes: 1297584.3.2635.peg
   MetaNetX MNXR79604

28. Methionine Synthase, EC 2.1.1.13
   5-Methyltetrahydrofolate + L-homocysteine → H+ + L-methionine + 5,6,7,8-Tetrahydrofolate  (cytosol)
   Genes: 1297584.3.3493.peg
   Rhea 11175; KEGG R00946; MetaNetX MNXR101481

29. 5 methyltetrahydropteroyltriglutamate homocysteine S methyltransferase, EC 2.1.1.14
   5 Methyltetrahydropteroyltri L glutamate + L-homocysteine → L-methionine + Tetrahydropteroyltri L glutamate  (cytosol)
   Genes: 1297584.3.22_18.peg
   MetaNetX MNXR7613

30. RE3009C
   Phosphoadenosine phosphosulfate + Reduced thioredoxin → 2 H+ + adenosine 3,5-bismonophosphate(4-) + Sulfite + Oxidized thioredoxin  (cytosol)
   Genes: (H922_RS04535 and unknown gene) or WP_003035744.1
   MetaNetX MNXR83571

31. Serine acetyltransferase (EC 2.3.1.30)
   Acetyl-CoA + L-serine → O-Acetyl-L-serine + CoA  (cytosol)
   Genes: 1297584.3.1556_1.peg or 1297584.3.794_4.peg
   MetaNetX MNXR4808

32. L-Serine Ammonia-Lyase Ec:4.3.1.17
   L-serine → Ammonium + Pyruvate  (cytosol)
   Genes: WP_003024868.1 or ((H922_RS19975 or H922_RS04665 or H922_RS14935) and (H922_RS14935 or H922_RS04665 or H922_RS19975))
   MetaNetX MNXR84190

Genes: H922_RS23595, H922_RS24315, JMV71_RS17180, H922_RS23100, WP_003032442.1, H922_RS05500, H922_RS00055, H922_RS22020, metC, WP_003024509.1, H922_RS15510, 1297584.3.4840_7.peg, 1297584.3.4849_5.peg, 1297584.3.908_7.peg, WP_003017973.1, 1297584.3.1661_18.peg, 1297584.3.334_18.peg, 1297584.3.813.peg, WP_003021387.1, H922_RS19695, WP_003035172.1, H922_RS03640, 1297584.3.3487.peg, H922_RS16015, H922_RS12855, 1297584.3.2635.peg, H922_RS08555, 1297584.3.3493.peg, H922_RS13660, 1297584.3.22_18.peg, H922_RS04535, WP_003035744.1, H922_RS01375, luxS, 1297584.3.1556_1.peg, 1297584.3.794_4.peg, H922_RS10785, metB, WP_032933622.1, gloA, H922_RS10260, H922_RS18460, WP_003024868.1, H922_RS19975, H922_RS04665, H922_RS14935

Subsystem: Methionine and cysteine metabolism